Organism: Saccharomyces cerevisiae S288C
Source: YMDB

## Proteins
Probable 1-acyl-sn-glycerol-3-phosphate acyltransferase (SLC1, YDL052C, P33333); Glycerol-3-phosphate O-acyltransferase 1 (GPT1, YBL011W, P32784); Glycerol-3-phosphate O-acyltransferase 2 (GPT2, YKR067W, P36148); Lysophospholipid acyltransferase (ALE1, YOR175C, Q08548); CDP-diacylglycerol--glycerol-3-phosphate 3-phosphatidyltransferase (PGS1, YCL004W, P25578); Phosphatidate cytidylyltransferase (CDS1, YBR029C, P38221); Cardiolipin synthase (CRD1, YDL142C, Q07560); Lipase 5 (TGL5, YOR081C, Q12043); Lipase 4 (TGL4, YKR089C, P36165); Phosphatidylglycerophosphatase GEP4, mitochondrial (GEP4, YHR100C, P38812); Taz1p (N1NWI7); Cld1p (N1P9W4); Mitochondrial distribution and morphology protein 35 (MDM35, YKL053C-A, O60200); Mitochondrial distribution and morphology protein 10 (MDM10, YAL010C, P18409); Maintenance of mitochondrial morphology protein 1 (MMM1, YLL006W, P41800); Mitochondrial distribution and morphology protein 34 (MDM34, YGL219C, P53083); Phosphatidate cytidylyltransferase, mitochondrial (TAM41, YGR046W, P53230); Protein UPS1, mitochondrial (UPS1, YLR193C, Q05776); Lysophosphatidic acid:oleoyl-CoA acyltransferase 1 (LOA1, YPR139C, Q06508); Mitochondrial distribution and morphology protein 12 (MDM12, YOL009C, Q92328)

## Metabolites
Coenzyme A; Glycerol 3-phosphate; Pyrophosphate; LPA(16:0/0:0); Cytidine triphosphate; Palmityl-CoA; Dihydroxyacetone phosphate; Cytidine monophosphate; NADPH; NADP; hexadec-2-enoyl-CoA; palmitoyl-CoA; hydron; water; phosphate; PA(16:0/16:1(9Z)); CL(15:1(9Z)/15:1(9Z)/18:0/20:1(11Z)); 1-MLCL(0:0/16:0/16:0/16:0); 2-MLCL(16:0/16:0/16:0/0:0); CDP-DG(15:1(9Z)/15:1(9Z)); CDP-DG(18:0/20:1(11Z)); PA(15:1(9Z)/15:1(9Z)); PGP(15:1(9Z)/15:1(9Z)); PG(15:1(9Z)/15:1(9Z)); Glycerone phosphate

## Reactions of these enzymes among the pathway's metabolites
1. PA(15:1(9Z)/15:1(9Z)) + Hydrogen Ion + Cytidine triphosphate => Pyrophosphate + CDP-DG(15:1(9Z)/15:1(9Z)); enzyme: Phosphatidate cytidylyltransferase (CDS1), Phosphatidate cytidylyltransferase, mitochondrial (TAM41)
2. CDP-DG(15:1(9Z)/15:1(9Z)) + Glycerol 3-phosphate => PGP(15:1(9Z)/15:1(9Z)) + Hydrogen Ion + Cytidine monophosphate; enzyme: CDP-diacylglycerol--glycerol-3-phosphate 3-phosphatidyltransferase (PGS1)
3. PGP(15:1(9Z)/15:1(9Z)) + Water => Phosphate + PG(15:1(9Z)/15:1(9Z)); enzyme: Phosphatidylglycerophosphatase GEP4, mitochondrial (GEP4)
4. PG(15:1(9Z)/15:1(9Z)) + CDP-DG(18:0/20:1(11Z)) => Cytidine monophosphate + Hydrogen Ion + CL(15:1(9Z)/15:1(9Z)/18:0/20:1(11Z)); enzyme: Cardiolipin synthase (CRD1)
5. CL(15:1(9Z)/15:1(9Z)/18:0/20:1(11Z)) => 1-MLCL(0:0/16:0/16:0/16:0); enzyme: Cld1p (N1P9W4)
6. 2-MLCL(16:0/16:0/16:0/0:0) => CL(15:1(9Z)/15:1(9Z)/18:0/20:1(11Z)); enzyme: Taz1p (N1NWI7)

Pathway: Cardiolipin Biosynthesis CL(15:1(9Z)/15:1(9Z)/18:0/20:1(11Z)) (PW012279)